A KEGG organism pathway
Organism: Rhodococcus opacus B4 (Prokaryotes > Bacteria > Actinomycetota > Rhodococcus)
Projected from a reference pathway through KEGG orthologs, so not all of it need apply to this organism.

Reaction sequence 1:
(1) Propanoyl-CoA => (S)-Methylmalonyl-CoA. ATP + Propanoyl-CoA + HCO3- <=> ADP + Orthophosphate + (S)-Methylmalonyl-CoA (R01859, EC 6.4.1.3). Catalysed by acetyl-CoA/propionyl-CoA/long-chain acyl-CoA carboxylase, biotin carboxylase, biotin carboxyl carrier protein: accA (ROP_31190), accA (ROP_35620), accA (ROP_63450); acetyl-CoA/propionyl-CoA carboxylase carboxyl transferase subunit: pccB (ROP_09250); propionyl-CoA/long-chain acyl-CoA carboxylase carboxyl transferase subunit: pccB (ROP_35640), pccB (ROP_63560); acyl-CoA carboxylase epsilon subunit: ROP_63550.
(2) (S)-Methylmalonyl-CoA <=> (R)-Methylmalonyl-CoA. (R)-Methylmalonyl-CoA <=> (S)-Methylmalonyl-CoA (R02765, EC 5.1.99.1). Catalysed by methylmalonyl-CoA/ethylmalonyl-CoA epimerase: ROP_11680.
(3) (R)-Methylmalonyl-CoA <=> Succinyl-CoA (R00833, EC 5.4.99.2). Catalysed by methylmalonyl-CoA mutase: mutA (ROP_70170), mutB (ROP_70180).

Reaction sequence 2 (genes listed for only part of it):
(1) L-Leucine <=> 4-Methyl-2-oxopentanoate. L-Leucine + 2-Oxoglutarate <=> 4-Methyl-2-oxopentanoate + L-Glutamate (R01090, EC 2.6.1.42). Catalysed by branched-chain amino acid aminotransferase: ilvE (ROP_08740), ROP_43590.
(2) 4-Methyl-2-oxopentanoate + Enzyme N6-(lipoyl)lysine => [Dihydrolipoyllysine-residue (2-methylpropanoyl)transferase] S-(3-methylbutanoyl)dihydrolipoyllysine. 4-Methyl-2-oxopentanoate + Thiamin diphosphate <=> 3-Methyl-1-hydroxybutyl-ThPP + CO2 (R07601, EC 1.2.4.4). Catalysed by 2-oxoisovalerate dehydrogenase E1 component subunit alpha: bkdF (ROP_12780), bkdA (ROP_29120); 2-oxoisovalerate dehydrogenase E1 component subunit beta: bkdG (ROP_12790), bkdB (ROP_29110); 2-oxoisovalerate dehydrogenase E1 component: ROP_28430. Then: 3-Methyl-1-hydroxybutyl-ThPP + Enzyme N6-(lipoyl)lysine <=> [Dihydrolipoyllysine-residue (2-methylpropanoyl)transferase] S-(3-methylbutanoyl)dihydrolipoyllysine + Thiamin diphosphate (R07602, EC 1.2.4.4). Catalysed by 2-oxoisovalerate dehydrogenase E1 component subunit alpha: bkdF, bkdA; 2-oxoisovalerate dehydrogenase E1 component subunit beta: bkdG, bkdB; 2-oxoisovalerate dehydrogenase E1 component: ROP_28430.
(3) [Dihydrolipoyllysine-residue (2-methylpropanoyl)transferase] S-(3-methylbutanoyl)dihydrolipoyllysine => 3-Methylbutanoyl-CoA + Enzyme N6-(dihydrolipoyl)lysine. 3-Methylbutanoyl-CoA + Enzyme N6-(dihydrolipoyl)lysine <=> CoA + [Dihydrolipoyllysine-residue (2-methylpropanoyl)transferase] S-(3-methylbutanoyl)dihydrolipoyllysine (R04097, EC 2.3.1.168). Catalysed by 2-oxoisovalerate dehydrogenase E2 component (dihydrolipoyl transacylase): bkdH (ROP_12800), bkdC (ROP_29100).
(4) Enzyme N6-(dihydrolipoyl)lysine => Enzyme N6-(lipoyl)lysine. Enzyme N6-(dihydrolipoyl)lysine + NAD+ <=> Enzyme N6-(lipoyl)lysine + NADH + H+ (R07618, EC 1.8.1.4). Catalysed by dihydrolipoyl dehydrogenase: lpd (ROP_18580), lpd (ROP_26490), lpd (ROP_29090).
(5) From the product of step 3: 3-Methylbutanoyl-CoA => 3-Methylcrotonyl-CoA. 3-Methylbutanoyl-CoA + FAD <=> 3-Methylcrotonyl-CoA + FADH2 (R04095, EC 1.3.8.7). Catalysed by acyl-CoA dehydrogenase: ROP_12100, fadE (ROP_15530), fadE (ROP_16150), ROP_20530, fadE (ROP_25370), fadE (ROP_25380), fadE (ROP_26210), fadE (ROP_28210), ROP_30710, ROP_31140, ROP_34110, ROP_38350, fadE (ROP_45810), ROP_46100, ROP_48460, fadE (ROP_57790), ROP_58190, ROP_59580, fadE (ROP_64540), ROP_66650, ROP_71350, ROP_71810.
(6) 3-Methylcrotonyl-CoA => 3-Methylglutaconyl-CoA. ATP + 3-Methylcrotonyl-CoA + HCO3- <=> ADP + Orthophosphate + 3-Methylglutaconyl-CoA (R04138, EC 6.4.1.4). Catalysed by 3-methylcrotonyl-CoA carboxylase alpha subunit: accA (ROP_61530); 3-methylcrotonyl-CoA carboxylase beta subunit: accD (ROP_61520).
(7) 3-Methylglutaconyl-CoA <=> (S)-3-Hydroxy-3-methylglutaryl-CoA. Reaction R02085. No gene is listed for this step.
(8) (S)-3-Hydroxy-3-methylglutaryl-CoA => Acetoacetate. (S)-3-Hydroxy-3-methylglutaryl-CoA <=> Acetyl-CoA + Acetoacetate (R01360, EC 4.1.3.4). Catalysed by hydroxymethylglutaryl-CoA lyase: hmgL (ROP_45850), ROP_49950, ROP_51390.

Further reactions:
- 3-Methyl-2-oxobutanoic acid + Thiamin diphosphate => 2-Methyl-1-hydroxypropyl-ThPP. 3-Methyl-2-oxobutanoic acid + Thiamin diphosphate <=> 2-Methyl-1-hydroxypropyl-ThPP + CO2 (R07599, EC 1.2.4.4). Catalysed by 2-oxoisovalerate dehydrogenase E1 component subunit alpha: bkdF, bkdA; 2-oxoisovalerate dehydrogenase E1 component subunit beta: bkdG, bkdB; 2-oxoisovalerate dehydrogenase E1 component: ROP_28430.
- 2-Methyl-1-hydroxypropyl-ThPP + Enzyme N6-(lipoyl)lysine <=> [Dihydrolipoyllysine-residue (2-methylpropanoyl)transferase] S-(2-methylpropanoyl)dihydrolipoyllysine + Thiamin diphosphate (R07600, EC 1.2.4.4). Catalysed by 2-oxoisovalerate dehydrogenase E1 component subunit alpha: bkdF, bkdA; 2-oxoisovalerate dehydrogenase E1 component subunit beta: bkdG, bkdB; 2-oxoisovalerate dehydrogenase E1 component: ROP_28430.
- (S)-3-Methyl-2-oxopentanoic acid + Thiamin diphosphate => 2-Methyl-1-hydroxybutyl-ThPP. (S)-3-Methyl-2-oxopentanoic acid + Thiamin diphosphate <=> 2-Methyl-1-hydroxybutyl-ThPP + CO2 (R07603, EC 1.2.4.4). Catalysed by 2-oxoisovalerate dehydrogenase E1 component subunit alpha: bkdF, bkdA; 2-oxoisovalerate dehydrogenase E1 component subunit beta: bkdG, bkdB; 2-oxoisovalerate dehydrogenase E1 component: ROP_28430.
- Enzyme N6-(lipoyl)lysine + 2-Methyl-1-hydroxybutyl-ThPP => [Dihydrolipoyllysine-residue (2-methylpropanoyl)transferase] S-(2-methylbutanoyl)dihydrolipoyllysine + Thiamin diphosphate. 2-Methyl-1-hydroxybutyl-ThPP + Enzyme N6-(lipoyl)lysine <=> [Dihydrolipoyllysine-residue (2-methylpropanoyl)transferase] S-(2-methylbutanoyl)dihydrolipoyllysine + Thiamin diphosphate (R07604, EC 1.2.4.4). Catalysed by 2-oxoisovalerate dehydrogenase E1 component subunit alpha: bkdF, bkdA; 2-oxoisovalerate dehydrogenase E1 component subunit beta: bkdG, bkdB; 2-oxoisovalerate dehydrogenase E1 component: ROP_28430.
- [Dihydrolipoyllysine-residue (2-methylpropanoyl)transferase] S-(2-methylbutanoyl)dihydrolipoyllysine => (S)-2-Methylbutanoyl-CoA + Enzyme N6-(dihydrolipoyl)lysine. (S)-2-Methylbutanoyl-CoA + Enzyme N6-(dihydrolipoyl)lysine <=> CoA + [Dihydrolipoyllysine-residue (2-methylpropanoyl)transferase] S-(2-methylbutanoyl)dihydrolipoyllysine (R03174, EC 2.3.1.168). Catalysed by 2-oxoisovalerate dehydrogenase E2 component (dihydrolipoyl transacylase): bkdH, bkdC.
- (S)-2-Methylbutanoyl-CoA => 2-Methylbut-2-enoyl-CoA. (S)-2-Methylbutanoyl-CoA + Acceptor <=> 2-Methylbut-2-enoyl-CoA + Reduced acceptor (R03172, EC 1.3.8.5, 1.3.8.7). Catalysed by acyl-CoA dehydrogenase: ROP_12100, fadE, ROP_20530, ROP_30710, ROP_31140, ROP_34110, ROP_38350, ROP_46100, ROP_48460, ROP_58190, ROP_59580, ROP_66650, ROP_71350, ROP_71810; short-chain 2-methylacyl-CoA dehydrogenase: fadE (ROP_61540).
- 2-Methylbut-2-enoyl-CoA => (2S,3S)-3-Hydroxy-2-methylbutanoyl-CoA. (2S,3S)-3-Hydroxy-2-methylbutanoyl-CoA <=> 2-Methylbut-2-enoyl-CoA + H2O (R04204, EC 4.2.1.17). Catalysed by enoyl-CoA hydratase: echA (ROP_12410), echA (ROP_44960), ROP_65060; 3-hydroxyacyl-CoA dehydrogenase / enoyl-CoA hydratase / 3-hydroxybutyryl-CoA epimerase: fadB (ROP_25300), fadB (ROP_41320).
- (2S,3S)-3-Hydroxy-2-methylbutanoyl-CoA <=> 2-Methylacetoacetyl-CoA. (2S,3S)-3-Hydroxy-2-methylbutanoyl-CoA + NAD+ <=> 2-Methylacetoacetyl-CoA + NADH + H+ (R04203, EC 1.1.1.35). Catalysed by 3-hydroxyacyl-CoA dehydrogenase / enoyl-CoA hydratase / 3-hydroxybutyryl-CoA epimerase: fadB.
- 2-Methylacetoacetyl-CoA => Propanoyl-CoA + Acetyl-CoA. Propanoyl-CoA + Acetyl-CoA <=> CoA + 2-Methylacetoacetyl-CoA (R00927, EC 2.3.1.16). Catalysed by acetyl-CoA acyltransferase: ROP_20070, ROP_24630, ROP_26220, ROP_38200, ROP_45440, ROP_45830, ROP_46510, ROP_47770, ROP_51260, ROP_58770, fadA (ROP_68380), ROP_pROB02-01010, ROP_pROB02-01400.
- Acetyl-CoA <=> Acetoacetyl-CoA. 2 Acetyl-CoA <=> CoA + Acetoacetyl-CoA (R00238, EC 2.3.1.16, 2.3.1.9). Catalysed by acetyl-CoA C-acetyltransferase: pcaF (ROP_10560), ROP_11670, ROP_15540, ROP_17880, ROP_22440, ROP_24610, fadA (ROP_25310), ROP_27190, ROP_27210, ROP_30620, ROP_32540, ROP_37620, fadA (ROP_41310), ROP_45440, ROP_46510, ROP_46530, ROP_47770, ROP_47820, fadA (ROP_52500), ROP_52980, ROP_53020, ROP_53920, ROP_58770, ROP_59020, ROP_71760, ROP_pROB02-01400; acetyl-CoA acyltransferase: ROP_20070, ROP_24630, ROP_26220, ROP_38200, ROP_45440, ROP_45830, ROP_46510, ROP_47770, ROP_51260, ROP_58770, fadA, ROP_pROB02-01010, ROP_pROB02-01400.
- [Dihydrolipoyllysine-residue (2-methylpropanoyl)transferase] S-(2-methylpropanoyl)dihydrolipoyllysine => 2-Methylpropanoyl-CoA + Enzyme N6-(dihydrolipoyl)lysine. 2-Methylpropanoyl-CoA + Enzyme N6-(dihydrolipoyl)lysine <=> CoA + [Dihydrolipoyllysine-residue (2-methylpropanoyl)transferase] S-(2-methylpropanoyl)dihydrolipoyllysine (R02662, EC 2.3.1.168). Catalysed by 2-oxoisovalerate dehydrogenase E2 component (dihydrolipoyl transacylase): bkdH, bkdC.
- 2-Methylpropanoyl-CoA => 2-Methylprop-2-enoyl-CoA. 2-Methylpropanoyl-CoA + Acceptor <=> 2-Methylprop-2-enoyl-CoA + Reduced acceptor (R02661, EC 1.3.8.5, 1.3.8.7). Catalysed by acyl-CoA dehydrogenase: ROP_12100, fadE, ROP_20530, ROP_30710, ROP_31140, ROP_34110, ROP_38350, ROP_46100, ROP_48460, ROP_58190, ROP_59580, ROP_66650, ROP_71350, ROP_71810; short-chain 2-methylacyl-CoA dehydrogenase: fadE.
- 2-Methylprop-2-enoyl-CoA => (S)-3-Hydroxyisobutyryl-CoA. 2-Methylprop-2-enoyl-CoA + H2O <=> (S)-3-Hydroxyisobutyryl-CoA (R04224, EC 4.2.1.17). Catalysed by enoyl-CoA hydratase: echA, ROP_65060; 3-hydroxyacyl-CoA dehydrogenase / enoyl-CoA hydratase / 3-hydroxybutyryl-CoA epimerase: fadB.
- (S)-3-Hydroxyisobutyrate <=> (S)-Methylmalonate semialdehyde. (S)-3-Hydroxyisobutyrate + NAD+ <=> (S)-Methylmalonate semialdehyde + NADH + H+ (R05066, EC 1.1.1.31). Catalysed by 3-hydroxyisobutyrate dehydrogenase: mmsB (ROP_12420), ROP_23430, mmsB (ROP_45040).
- (S)-Methylmalonate semialdehyde => Methylmalonate. (S)-Methylmalonate semialdehyde + NAD+ + H2O <=> Methylmalonate + NADH + H+ (R03869, EC 1.2.1.3). Catalysed by aldehyde dehydrogenase (NAD+): pcd (ROP_04830), ROP_17840, ROP_25250, ROP_25550, ROP_28560, ROP_28700, ROP_45020, ROP_45660, ROP_47610, ROP_52320, ROP_71150, ROP_71390, ROP_pROB01-04030, ROP_pROB02-01220.
- 3-Methylcrotonyl-CoA <=> 3-Hydroxyisovaleryl-CoA. 3-Hydroxyisovaleryl-CoA <=> 3-Methylcrotonyl-CoA + H2O (R04137, EC 4.2.1.17). Catalysed by enoyl-CoA hydratase: echA, ROP_65060; 3-hydroxyacyl-CoA dehydrogenase / enoyl-CoA hydratase / 3-hydroxybutyryl-CoA epimerase: fadB.
- Acetoacetate <=> Acetoacetyl-CoA. Succinyl-CoA + Acetoacetate <=> Succinate + Acetoacetyl-CoA (R00410, EC 2.8.3.5). Catalysed by 3-oxoacid CoA-transferase subunit A: pcaI (ROP_10500), scoA (ROP_37640); 3-oxoacid CoA-transferase subunit B: pcaJ (ROP_10490), scoB (ROP_37630).
- Acetoacetate => Acetoacetyl-CoA. ATP + Acetoacetate + CoA <=> AMP + Diphosphate + Acetoacetyl-CoA (R01357, EC 6.2.1.16). Catalysed by acetoacetyl-CoA synthetase: acsA (ROP_32950), acsA (ROP_46180), acsA (ROP_61570).
- L-Valine <=> 3-Methyl-2-oxobutanoic acid. L-Valine + 2-Oxoglutarate <=> 3-Methyl-2-oxobutanoic acid + L-Glutamate (R01214, EC 2.6.1.42). Catalysed by branched-chain amino acid aminotransferase: ilvE, ROP_43590.
- L-Valine <=> 3-Methyl-2-oxobutanoic acid. L-Valine + H2O + NAD+ <=> 3-Methyl-2-oxobutanoic acid + Ammonia + NADH + H+ (R01434, EC 1.4.1.23). Catalysed by valine dehydrogenase (NAD+): vdh (ROP_13250).
- 2-Methyl-3-oxopropanoate => Propanoyl-CoA. 2-Methyl-3-oxopropanoate + CoA + NAD+ <=> Propanoyl-CoA + CO2 + NADH + H+ (R00922, EC 1.2.1.27). Catalysed by malonate-semialdehyde dehydrogenase (acetylating) / methylmalonate-semialdehyde dehydrogenase: mmsA (ROP_05260), mmsA (ROP_10730), mmsA (ROP_12450), mmsA (ROP_43860), mmsA (ROP_44630), mmsA (ROP_72060).
- L-Isoleucine <=> (S)-3-Methyl-2-oxopentanoic acid. L-Isoleucine + 2-Oxoglutarate <=> (S)-3-Methyl-2-oxopentanoic acid + L-Glutamate (R02199, EC 2.6.1.42). Catalysed by branched-chain amino acid aminotransferase: ilvE, ROP_43590.
- L-3-Aminoisobutanoate <=> (S)-Methylmalonate semialdehyde. L-3-Aminoisobutanoate + 2-Oxoglutarate <=> (S)-Methylmalonate semialdehyde + L-Glutamate (R04188, EC 2.6.1.22). Catalysed by 4-aminobutyrate aminotransferase / (S)-3-amino-2-methylpropionate transaminase / 5-aminovalerate transaminase: gabT (ROP_27590), gabT (ROP_56630).

Compounds on the reference map, across all species:
Acetyl-CoA; Thiamin diphosphate; Succinyl-CoA; Propanoyl-CoA; L-Leucine; 3-Methyl-2-oxobutanoic acid; Acetoacetate; L-Valine; 4-Methyl-2-oxopentanoate; Acetoacetyl-CoA; 2-Methyl-3-oxopropanoate; (S)-3-Hydroxy-3-methylglutaryl-CoA; L-Isoleucine; 2-Methylpropanoyl-CoA; (S)-3-Methyl-2-oxopentanoic acid; (S)-Methylmalonyl-CoA; (R)-3-Amino-2-methylpropanoate; (R)-Methylmalonyl-CoA; Methylmalonate; 3-Methylbutanoyl-CoA; 3-Methylcrotonyl-CoA; 3-Methylglutaconyl-CoA; L-3-Aminoisobutanoate; 2-Methylacetoacetyl-CoA; 2-Methylbut-2-enoyl-CoA; 2-Methylprop-2-enoyl-CoA; (2S,3S)-3-Hydroxy-2-methylbutanoyl-CoA; Branched chain fatty acid; 3-Hydroxyisovaleryl-CoA; (S)-3-Hydroxyisobutyryl-CoA; (S)-3-Hydroxyisobutyrate; (S)-Methylmalonate semialdehyde; Enzyme N6-(lipoyl)lysine; Enzyme N6-(dihydrolipoyl)lysine; 3-Methyl-1-hydroxybutyl-ThPP; [Dihydrolipoyllysine-residue (2-methylpropanoyl)transferase] S-(3-methylbutanoyl)dihydrolipoyllysine; 2-Methyl-1-hydroxypropyl-ThPP; [Dihydrolipoyllysine-residue (2-methylpropanoyl)transferase] S-(2-methylpropanoyl)dihydrolipoyllysine; 2-Methyl-1-hydroxybutyl-ThPP; [Dihydrolipoyllysine-residue (2-methylpropanoyl)transferase] S-(2-methylbutanoyl)dihydrolipoyllysine; (S)-2-Methylbutanoyl-CoA; 3-Hydroxyisovalerate

Name of this pathway: Valine, leucine and isoleucine degradation - Rhodococcus opacus B4
KEGG pathway rop00280
Class: Metabolism > Amino acid metabolism

Modules complete in this genome:
- Propanoyl-CoA metabolism, propanoyl-CoA => succinyl-CoA (M00741)

Related pathways:
- Citrate cycle (TCA cycle); Pyrimidine metabolism; Valine, leucine and isoleucine biosynthesis; Propanoate metabolism; Terpenoid backbone biosynthesis
